pyrimidine deoxyribonucleotides de novo biosynthesis I in an organism or community that the file does not name
Subsystem of filtered-Reactions.tbl (DriesClose/Validation-PaRMMoSaHN), a genome-scale metabolic model of an organism or community that the file does not name. It holds 21 reactions and 4 genes.

- ATP + 2'-Deoxy-5-hydroxymethylcytidine-5'-diphosphate <-> ADP + 2'-Deoxy-5-hydroxymethylcytidine-5'-triphosphate in the cytosol. ATP:2'-deoxy-5-hydroxymethylcytidine-5'-diphosphate phosphotransferase (EC 2.7.4.6), encoded by EGBHEG_24165.
- ATP + UDP <-> ADP + UTP in the cytosol. ATP:UDP phosphotransferase (EC 2.7.4.6), encoded by EGBHEG_24165.
- ATP + GDP <-> ADP + GTP in the cytosol. ATP:GDP phosphotransferase (EC 2.7.4.6), encoded by EGBHEG_24165.
- ATP + NDP <-> ADP + NTP in the cytosol. ATP:nucleoside-diphosphate phosphotransferase (EC 2.7.4.6), encoded by EGBHEG_24165.
- ATP + CDP <-> ADP + CTP in the cytosol. ATP:CDP phosphotransferase (EC 2.7.4.6), encoded by EGBHEG_24165.
- ATP + IDP <-> ADP + ITP in the cytosol. ATP:IDP phosphotransferase (EC 2.7.4.6), encoded by EGBHEG_24165.
- H+ + ATP + dUMP <-> ADP + dUDP in the cytosol. ATP:dUMP phosphotransferase (EC 2.7.4.12, 2.7.4.13, 2.7.4.9), encoded by EGBHEG_24465.
- ATP + dUDP <-> ADP + dUTP in the cytosol. ATP:dUDP phosphotransferase (EC 2.7.4.6), encoded by EGBHEG_24165.
- 5-10-Methylenetetrahydrofolate + dUMP -> Dihydrofolate + dTMP in the cytosol. 5,10-Methylenetetrahydrofolate:dUMP C-methyltransferase (EC 2.1.1.45), encoded by EGBHEG_06010.
- H+ + ATP + dTMP <-> ADP + dTDP in the cytosol. ATP:dTMP phosphotransferase (EC 2.7.4.12, 2.7.4.13, 2.7.4.9), encoded by EGBHEG_24465.
- ATP + dTDP <-> ADP + TTP in the cytosol. ATP:dTDP phosphotransferase (EC 2.7.4.6), encoded by EGBHEG_24165.
- 5-10-Methylenetetrahydrofolate + dUMP + FMNH2 <-> H+ + FMN + Tetrahydrofolate + dTMP in the cytosol. TMDSf (EC 2.1.1.45), encoded by EGBHEG_06010.
- ATP + dIDP <-> ADP + dITP in the cytosol. ATP:dIDP phosphotransferase (EC 2.7.4.6), encoded by EGBHEG_24165.
- ATP + dADP <-> ADP + dATP in the cytosol. ATP:dADP phosphotransferase (EC 2.7.4.6), encoded by EGBHEG_24165.
- ATP + dGDP <-> ADP + dGTP in the cytosol. ATP:dGDP phosphotransferase (EC 2.7.4.6), encoded by EGBHEG_24165.
- ATP + dCDP <-> ADP + dCTP in the cytosol. ATP:dCDP phosphotransferase (EC 2.7.4.6), encoded by EGBHEG_24165.
- ADP + trdrd -> H2O + dADP + trdox in the cytosol. 2'-Deoxyadenosine 5'-diphosphate:oxidized-thioredoxin 2'-oxidoreductase (EC 1.17.4.1), encoded by EGBHEG_24050.
- H2O + trdox + 2'-Deoxyribonucleoside diphosphate <-> trdrd + Ribonucleoside diphosphate in the cytosol. 2'-Deoxyribonucleoside diphosphate:oxidized-thioredoxin 2'-oxidoreductase (EC 1.17.4.1), encoded by EGBHEG_24050.
- GDP + trdrd -> H2O + dGDP + trdox in the cytosol. 2'-Deoxyguanosine 5'-diphosphate:oxidized-thioredoxin 2'-oxidoreductase (EC 1.17.4.1), encoded by EGBHEG_24050.
- UDP + trdrd -> H2O + dUDP + trdox in the cytosol. 2'-Deoxyuridine 5'-diphosphate:oxidized-thioredoxin 2'-oxidoreductase (EC 1.17.4.1), encoded by EGBHEG_24050.
- CDP + trdrd -> H2O + dCDP + trdox in the cytosol. 2'-Deoxycytidine diphosphate:oxidized-thioredoxin 2'-oxidoreductase (EC 1.17.4.1), encoded by EGBHEG_24050.